Histidine metabolism in Escherichia coli (genome 562.10888)
Subsystem of BiGGr 562_10888, a genome-scale metabolic model of Escherichia coli (genome 562.10888). It holds 8 reactions and 9 genes.
The model file names no subsystems; reactions are grouped by the subsystem or pathway that their identifiers have in BiGG, VMH, KEGG or MetaCyc, so a group may be only a fragment of its pathway.

1. histidinol dehydrogenase (HISTD), EC 1.1.1.23
   water + L-histidinol(1+) + 2 NAD(1-) → 3 hydron + L-histidine zwitterion + 2 NADH(2-)  (cytosol)
   Genes: OOACHKCM_01917

2. phosphoribosylpyrophosphate synthetase (PRPPS), EC 2.7.6.1
   ATP(4-) + D-ribofuranose 5-phosphate(2-) ⇌ adenosine 5'-monophosphate(2-) + hydron + 5-O-phosphonato-alpha-D-ribofuranosyl diphosphate(5-)  (cytosol)
   Genes: OOACHKCM_01068

3. ATP phosphoribosyltransferase (ATPPRT), EC 2.4.2.17
   ATP(4-) + 5-O-phosphonato-alpha-D-ribofuranosyl diphosphate(5-) → diphosphate(3-) + 1-(5-phospho-beta-D-ribosyl)-ATP(6-)  (cytosol)
   Genes: OOACHKCM_01916

4. phosphoribosyl-ATP pyrophosphatase (PRATPP), EC 3.6.1.31
   water + 1-(5-phospho-beta-D-ribosyl)-ATP(6-) → hydron + diphosphate(3-) + 1-(5-phosphonato-beta-D-ribosyl)-5'-AMP(4-)  (cytosol)
   Genes: OOACHKCM_01923

5. 1-(5-phosphoribosyl)-5-[(5-phosphoribosylamino)methylideneamino)imidazole-4-carboxamide isomerase (PRMICI), EC 5.3.1.16
   1-(5-phospho-beta-D-ribosyl)-5-[(5-phospho-beta-D-ribosylamino)methylideneamino]imidazole-4-carboxamide(4-) ⇌ 5-[(5-phospho-1-deoxy-D-ribulos-1-ylimino)methylamino]-1-(5-phospho-beta-D-ribosyl)imidazole-4-carboxamide(4-)  (cytosol)
   Genes: OOACHKCM_01921

6. Imidazole-glycerol-3-phosphate synthase (IG3PS), EC 2.4.2.-, 4.1.3.-, 4.3.2.
   L-glutamine + 5-[(5-phospho-1-deoxy-D-ribulos-1-ylimino)methylamino]-1-(5-phospho-beta-D-ribosyl)imidazole-4-carboxamide(4-) → 5-amino-1-(5-phospho-D-ribosyl)imidazole-4-carboxamide(2-) + D-erythro-1-(imidazol-4-yl)glycerol 3-phosphate(2-) + L-glutamate(1-) + hydron  (cytosol)
   Genes: OOACHKCM_01920 and OOACHKCM_01922

7. imidazoleglycerol-phosphate dehydratase (IGPDH), EC 4.2.1.19
   D-erythro-1-(imidazol-4-yl)glycerol 3-phosphate(2-) → water + 3-(imidazol-4-yl)-2-oxopropyl phosphate(2-)  (cytosol)
   Genes: OOACHKCM_01919

8. histidinol-phosphate transaminase (HSTPT), EC 2.6.1.9
   L-glutamate(1-) + 3-(imidazol-4-yl)-2-oxopropyl phosphate(2-) → 2-oxoglutarate(2-) + L-histidinol phosphate(1-)  (cytosol)
   Genes: OOACHKCM_01918